# Cardiolipin Biosynthesis CL(15:0/19:0/21:0/22:0) (SMP0222054)

Organism: Homo sapiens
Category: Metabolite Pathway / Metabolic

## Description
Cardiolipin (CL) is an important component of the inner mitochondrial membrane where it constitutes about 20% of the total lipid composition. It is essential for the optimal function of numerous enzymes that are involved in mitochondrial energy metabolism (Wikipedia). Cardiolipin biosynthesis occurs mainly in the mitochondria, but there also exists an alternative synthesis route for CDP-diacylglycerol that takes place in the endoplasmic reticulum. This second route may supplement this pathway. All membrane-localized enzymes are coloured dark green in the image. First, dihydroxyacetone phosphate (or glycerone phosphate) from glycolysis is used by the cytosolic enzyme glycerol-3-phosphate dehydrogenase [NAD(+)] to synthesize sn-glycerol 3-phosphate. Second, the mitochondrial outer membrane enzyme glycerol-3-phosphate acyltransferase esterifies an acyl-group to the sn-1 position of sn-glycerol 3-phosphate to form 1-acyl-sn-glycerol 3-phosphate (lysophosphatidic acid or LPA). Third, the enzyme 1-acyl-sn-glycerol-3-phosphate acyltransferase converts LPA into phosphatidic acid (PA or 1,2-diacyl-sn-glycerol 3-phosphate) by esterifying an acyl-group to the sn-2 position of the glycerol backbone. PA is then transferred to the inner mitochondrial membrane to continue cardiolipin synthesis. Fourth, magnesium-dependent phosphatidate cytidylyltransferase catalyzes the conversion of PA into CDP-diacylglycerol. Fifth, CDP-diacylglycerol--glycerol-3-phosphate 3-phosphatidyltransferase synthesizes phosphatidylglycerophosphate (PGP). Sixth, phosphatidylglycerophosphatase and protein-tyrosine phosphatase dephosphorylates PGP to form phosphatidylglycerol (PG). Last, cardiolipin synthase catalyzes the synthesis of cardiolipin by transferring a phosphatidyl group from a second CDP-diacylglycerol to PG. It requires a divalent metal cation cofactor.

## Proteins
Glycerol-3-phosphate dehydrogenase [NAD(+)], cytoplasmic (GPD1, P21695); 1-Acyl-sn-glycerol-3-phosphate acyltransferase epsilon (AGPAT5, Q9NUQ2); Phosphatidate cytidylyltransferase 2 (CDS2, O95674); CDP-diacylglycerol--glycerol-3-phosphate 3-phosphatidyltransferase, mitochondrial (PGS1, Q32NB8); Phosphatidylglycerophosphatase and protein-tyrosine phosphatase 1 (PTPMT1, Q8WUK0); Cardiolipin synthase (CRLS1, Q9UJA2); Glycerol-3-phosphate acyltransferase

## Genes in the diagram
GPAM

## Metabolites
CDP-DG(15:0/15:0); Coenzyme A; Cytidine monophosphate; Cytidine triphosphate; Dihydroxyacetone phosphate; Glycerol 3-phosphate; Hydrogen Ion; LysoPA(15:0/0:0); NAD; NADH; Oleoyl-CoA; PA(15:0/15:0); PG(16:0/16:0); PGP(15:0/15:0); Phosphate; Pyrophosphate; Tetradecanoyl-CoA ; Water

## Reactions among these elements
1. Dihydroxyacetone phosphate + NADH => Glycerol 3-phosphate + NAD; enzyme: Glycerol-3-phosphate dehydrogenase [NAD(+)], cytoplasmic (GPD1)
2. CDP-DG(15:0/15:0) + Glycerol 3-phosphate => PGP(15:0/15:0) + Cytidine monophosphate; enzyme: CDP-diacylglycerol--glycerol-3-phosphate 3-phosphatidyltransferase, mitochondrial

## References
PMID 16678169, PMID 21173190, PMID 22409430, PMID 16460752, PMID 24549054, PMID 7772607, PMID 14702039, PMID 17974005